154288.73 (emmamglass/ProbioticsAndWomensHealth): Vitamin B6 metabolism
Organism: Turicibacter sanguinis
3 reactions and 3 genes.
The model file names no subsystems; reactions are grouped by the subsystem or pathway that their identifiers have in BiGG, VMH, KEGG or MetaCyc, so a group may be only a fragment of its pathway.
Gene identifiers with a prefix, such as mmar:MODMU_1417, appear to be sequence matches in KEGG and can belong to other species.

reaction | equation | compartment | EC | gene rule | PMID
PYRIDOXINE-4-DEHYDROGENASE-RXN | Pyridoxol + NADP ⇌ Pyridoxal + NADPH + H+ | cytosol | 1.1.1.65 | mmar:MODMU_1417 or hau:Haur_0446 | -
NAD-dependent threonine 4-phosphate dehydrogenase | 4-(Phosphonooxy)-threonine + NAD ⇌ 2-Amino-3-oxo-4-phosphonooxybutyrate + NADH + H+ | cytosol | 1.1.1.262 | rhj:HZY79_12550 | -
rxn05116 | H+ + 2-Amino-3-oxo-4-phosphonooxybutyrate → 3-Amino-2-oxopropyl phosphate + CO2 | cytosol | - | rhj:HZY79_12550 | -

Genes: mmar:MODMU_1417, hau:Haur_0446, rhj:HZY79_12550